Biosynthesis of unsaturated fatty acids in Shewanella oneidensis
Subsystem of Shewanella_oneidensis_MR-1_SEED_model (cshenry/fba_tools), a genome-scale metabolic model of Shewanella oneidensis. It holds 20 reactions and 3 genes.
The model file names no subsystems; reactions are grouped by the subsystem or pathway that their identifiers have in BiGG, VMH, KEGG or MetaCyc, so a group may be only a fragment of its pathway.

reaction | equation | compartment | EC | gene rule | PMID
rxn11726_c0: rxn11726 | H2O + (7Z,10Z,13Z,16Z)-Docosatetraenoyl-CoA <=> CoA + 2 H+ + Adrenic acid | cytosol_0 | 3.1.2.- | fig|211586.9.peg.1844 or fig|211586.9.peg.4420 | -
rxn11723_c0: rxn11723 | H2O + Nervonoyl-CoA <=> CoA + 2 H+ + Nervonic acid | cytosol_0 | 3.1.2.- | fig|211586.9.peg.4420 or fig|211586.9.peg.1844 | -
rxn11713_c0: rxn11713 | H2O + alpha-Linolenoyl-CoA <=> CoA + 2 H+ + Linolenate | cytosol_0 | 3.1.2.2 | fig|211586.9.peg.77 | -
rxn11714_c0: rxn11714 | H2O + (5Z,8Z,11Z,14Z,17Z)-Icosapentaenoyl-CoA <=> CoA + 2 H+ + Eicosapentaenoic acid | cytosol_0 | 3.1.2.2 | fig|211586.9.peg.77 | -
rxn11724_c0: rxn11724 | H2O + (7Z,10Z,13Z,16Z,19Z)-Docosapentaenoyl-CoA <=> CoA + 2 H+ + Docosapentaenoic acid | cytosol_0 | 3.1.2.- | fig|211586.9.peg.4420 or fig|211586.9.peg.1844 | -
rxn11712_c0: Linoleoyl-CoA hydrolase | H2O + Linoleoyl-CoA <=> CoA + 2 H+ + Linoleate | cytosol_0 | 3.1.2.-, 3.1.2.2 | fig|211586.9.peg.77 | -
rxn11721_c0: rxn11721 | H2O + Icosenoyl-CoA <=> CoA + 2 H+ + Icosenoic acid | cytosol_0 | 3.1.2.- | fig|211586.9.peg.1844 or fig|211586.9.peg.4420 | -
rxn11719_c0: rxn11719 | H2O + Behenoyl-CoA <=> CoA + H+ + Docosanoate | cytosol_0 | 3.1.2.- | fig|211586.9.peg.4420 or fig|211586.9.peg.1844 | -
rxn11722_c0: rxn11722 | H2O + Docosenoyl-CoA <=> CoA + 2 H+ + Erucic acid | cytosol_0 | 3.1.2.- | fig|211586.9.peg.4420 or fig|211586.9.peg.1844 | -
rxn11801_c0: rxn11801 | H2O + (13Z,16Z)-Docosadi-13,16-enoyl-CoA <=> CoA + 2 H+ + 13,16-Docosadienoic acid | cytosol_0 | 3.1.2.- | fig|211586.9.peg.4420 or fig|211586.9.peg.1844 | -
rxn11711_c0: Oleoyl-CoA hydrolase | H2O + Oleoyl-CoA <=> CoA + 2 H+ + Oleate | cytosol_0 | 3.1.2.-, 3.1.2.2 | fig|211586.9.peg.77 | -
rxn11718_c0: rxn11718 | H2O + Arachidonyl-CoA <=> CoA + 2 H+ + Arachidonate | cytosol_0 | 3.1.2.2 | fig|211586.9.peg.77 | -
rxn11710_c0: Icosanoyl-CoA hydrolase | H2O + Icosanoyl-CoA <=> CoA + 2 H+ + Arachidic acid | cytosol_0 | 3.1.2.2 | fig|211586.9.peg.77 | -
rxn11715_c0: rxn11715 | H2O + (4Z,7Z,10Z,13Z,16Z,19Z)-Docosahexaenoyl-CoA <=> CoA + 2 H+ + Docosahexaenoic acid | cytosol_0 | 3.1.2.2 | fig|211586.9.peg.77 | -
rxn08444_c0: Stearoyl CoA hydrolase | H2O + strcoa <=> CoA + H+ + ocdca | cytosol_0 | 3.1.2.2 | fig|211586.9.peg.77 | -
rxn11727_c0: rxn11727 | H2O + (11Z,14Z,17Z)-Icosatrienoyl-CoA <=> CoA + 2 H+ + ETA | cytosol_0 | 3.1.2.- | fig|211586.9.peg.4420 or fig|211586.9.peg.1844 | -
rxn11720_c0: rxn11720 | H2O + Lignoceroyl-CoA <=> CoA + 2 H+ + tetracosanoate | cytosol_0 | 3.1.2.- | fig|211586.9.peg.1844 or fig|211586.9.peg.4420 | -
rxn11717_c0: rxn11717 | H2O + 8,11,14-Icosatrienoyl-CoA <=> CoA + 2 H+ + 8,11,14-Icosatrienoate | cytosol_0 | 3.1.2.2 | fig|211586.9.peg.77 | -
rxn11725_c0: rxn11725 | H2O + (11Z,14Z)-Icosadienoyl-CoA <=> CoA + 2 H+ + Icosadienoic acid | cytosol_0 | 3.1.2.- | fig|211586.9.peg.4420 or fig|211586.9.peg.1844 | -
rxn11716_c0: rxn11716 | H2O + gamma-Linolenoyl-CoA <=> CoA + 2 H+ + Gamolenic acid | cytosol_0 | 3.1.2.2 | fig|211586.9.peg.77 | -

Genes: fig|211586.9.peg.1844, fig|211586.9.peg.4420, fig|211586.9.peg.77